One subsystem of 1950664.0 (lanl/friendlyNets), a genome-scale metabolic model of Bacteroidales bacterium UBA5918: 11 reactions and 18 genes.
The model file names no subsystems; reactions are grouped by the subsystem or pathway that their identifiers have in BiGG, VMH, KEGG or MetaCyc, so a group may be only a fragment of its pathway.

reaction | equation | compartment | EC | gene rule | PMID
acetyl-CoA:3-methyl-2-oxobutanoate C-acetyltransferase (thioester-hydrolysing, carboxymethyl-forming) | H2O + Acetyl-CoA + 3-Methyl-2-oxobutanoate -> 2-Isopropylmalate + CoA + H+ | cytosol | 2.3.3.13, 4.1.3.12 | MDA3821383.1 | -
2-Isopropylmalate hydro-lyase | 2-Isopropylmalate <-> H2O + 2-Isopropylmaleate | cytosol | 4.2.1.33 | MDA3823047.1 or MDA3822713.1 or MDA3824228.1 or MDA3824230.1 or ((MDA3822714.1 or MDA3823048.1) and (MDA3823047.1 or MDA3822713.1 or MDA3824228.1 or MDA3824230.1)) or MDA3822714.1 or MDA3823048.1 | -
3-Isopropylmalate hydro-lyase | 3-Isopropylmalate <-> 2-Isopropylmaleate + H2O | cytosol | 4.2.1.33 | MDA3823047.1 or MDA3822713.1 or MDA3824228.1 or MDA3824230.1 or ((MDA3822714.1 or MDA3823048.1) and (MDA3823047.1 or MDA3822713.1 or MDA3824228.1 or MDA3824230.1)) or MDA3822714.1 or MDA3823048.1 | -
(R)-2,3-Dihydroxy-3-methylpentanoate:NADP+ oxidoreductase (isomerizing) | 2,3-Dihydroxy-3-methylvalerate + NADP <-> (R)-3-Hydroxy-3-methyl-2-oxopentanoate + NADPH + H+ | cytosol | 1.1.1.86 | MDA3824013.1 | -
3-Isopropylmalate:NAD+ oxidoreductase | NAD + 3-Isopropylmalate <-> 2-isopropyl-3-oxosuccinate + NADH + H+ | cytosol | 1.1.1.85 | MDA3822196.1 or MDA3822716.1 or MDA3821971.1 | -
2-Oxo-4-methyl-3-carboxypentanoate decarboxylation | H+ + 2-isopropyl-3-oxosuccinate -> CO2 + 4MOP | cytosol | - | - | -
(R)-2,3-Dihydroxy-3-methylpentanoate hydro-lyase | 2,3-Dihydroxy-3-methylvalerate -> H2O + 3MOP | cytosol | 4.2.1.9 | MDA3821355.1 or MDA3821848.1 | -
(2R,3S)-3-methylmalate:NAD+ oxidoreductase | NADH + CO2 + 2-Oxobutyrate <-> D-erythro-3-Methylmalate + NAD | cytosol | 1.1.1.85 | MDA3822196.1 or MDA3822716.1 or MDA3821971.1 | -
(R)-2,3-Dihydroxy-3-methylbutanoate:NADP+ oxidoreductase (isomerizing) | NADP + 2,3-Dihydroxy-isovalerate <-> 2-Oxo-3-hydroxyisovalerate + NADPH + H+ | cytosol | 1.1.1.86 | MDA3824013.1 | -
rxn05109 | H2O + Pyruvate + Acetyl-CoA -> D-Citramalate + CoA + H+ | cytosol | 2.3.1.182 | MDA3822715.1 | -
pyruvate:2-oxobutanoate acetaldehydetransferase (decarboxylating) | Pyruvate + H+ + 2-Oxobutyrate -> 2-Aceto-2-hydroxybutanoate + CO2 | cytosol | 2.2.1.6 | MDA3821356.1 or MDA3821849.1 or MDA3824011.1 or MDA3824012.1 | -

Genes: MDA3821383.1, MDA3824013.1, MDA3823047.1, MDA3822713.1, MDA3824228.1, MDA3824230.1, MDA3822714.1, MDA3823048.1, MDA3822196.1, MDA3822716.1, MDA3821971.1, MDA3821355.1, MDA3821848.1, MDA3822715.1, MDA3821356.1, MDA3821849.1, MDA3824011.1, MDA3824012.1

Subsystem: Valine, leucine and isoleucine biosynthesis